One carbon pool by folate in Arthrobacter sp. 'calajunan'
Subsystem of KBase model GCF_001281115.1, a genome-scale metabolic model of Arthrobacter sp. 'calajunan'. It holds 7 reactions and 13 genes.
The model file names no subsystems; reactions are grouped by the subsystem or pathway that their identifiers have in BiGG, VMH, KEGG or MetaCyc, so a group may be only a fragment of its pathway.

1. 5,10-methylenetetrahydrofolate:NADP+ oxidoreductase, EC 1.5.1.5
   NADP + 5-10-Methylenetetrahydrofolate ⇌ NADPH + 5-10-Methenyltetrahydrofolate  (cytosol)
   Genes: AFL94_RS03260

2. 5,10-Methenyltetrahydrofolate 5-hydrolase(decyclizing), EC 3.5.4.9
   H2O + 5-10-Methenyltetrahydrofolate ⇌ H+ + 10-Formyltetrahydrofolate  (cytosol)
   Genes: AFL94_RS15745 or AFL94_RS03260

3. Formate:tetrahydrofolate ligase (ADP-forming), EC 6.3.4.3
   ATP + Formate + Tetrahydrofolate ⇌ ADP + Phosphate + 10-Formyltetrahydrofolate  (cytosol)
   Genes: AFL94_RS15745

4. 5-Formyltetrahydrofolate cyclo-ligase (ADP-forming), EC 6.3.3.2
   ATP + 5-Formyltetrahydrofolate → ADP + Phosphate + 5-10-Methenyltetrahydrofolate  (cytosol)
   Genes: AFL94_RS11710

5. 5,6,7,8-Tetrahydrofolate:NADP+ oxidoreductase, EC 1.5.1.3
   NADP + Tetrahydrofolate ⇌ NADPH + H+ + Dihydrofolate  (cytosol)
   Genes: AFL94_RS09070 and AFL94_RS07815 and AFL94_RS15135 and AFL94_RS06560 and AFL94_RS08295 and AFL94_RS03330 and AFL94_RS12245 and AFL94_RS08290 and AFL94_RS17335 and AFL94_RS10480

6. Dihydrofolate:NADP+ oxidoreductase, EC 1.5.1.3
   NADP + Dihydrofolate ⇌ NADPH + H+ + Folate  (cytosol)
   Genes: AFL94_RS09070 and AFL94_RS07815 and AFL94_RS15135 and AFL94_RS06560 and AFL94_RS08295 and AFL94_RS03330 and AFL94_RS12245 and AFL94_RS08290 and AFL94_RS17335 and AFL94_RS10480

7. 5-methyltetrahydrofolate:NAD+ oxidoreductase, EC 1.5.1.20
   NADH + H+ + 5-10-Methylenetetrahydrofolate → NAD + 5-Methyltetrahydrofolate  (cytosol)